Metabolic pathways - Providencia stuartii BE2467 (part 4 of 8)
KEGG pathway psta01100
Organism: Providencia stuartii BE2467 (Prokaryotes > Bacteria > Enterobacteria > Providencia)
Projected from a reference pathway through KEGG orthologs, so not all of it need apply to this organism.
Only part of this genome's gene assignments is listed here.

Histidine degradation, histidine => N-formiminoglutamate => glutamate (module M00045, complete in this genome):
(4) N-Formimino-L-glutamate <=> N-Formyl-L-glutamate. Reaction R02286.
(5) N-Formyl-L-glutamate <=> L-Glutamate. Reaction R00525.
* Alternative to steps 4-5: N-Formimino-L-glutamate <=> L-Glutamate. N-Formimino-L-glutamate + H2O <=> L-Glutamate + Formamide (R02285, EC 3.5.3.8). Catalysed by formiminoglutamase: BGK56_06535.

Entner-Doudoroff pathway, glucose-6P => glyceraldehyde-3P + pyruvate (module M00008, complete in this genome):
(1) beta-D-Glucose 6-phosphate <=> D-Glucono-1,5-lactone 6-phosphate. Reaction R02736 (BGK56_02325, BGK56_12620), as in step 1 of module M00004.
(2) D-Glucono-1,5-lactone 6-phosphate <=> 6-Phospho-D-gluconate. Reaction R02035 (BGK56_08305, BGK56_18725), as in step 2 of module M00004.
(3) 6-Phospho-D-gluconate <=> 2-Dehydro-3-deoxy-6-phospho-D-gluconate. 6-Phospho-D-gluconate <=> 2-Dehydro-3-deoxy-6-phospho-D-gluconate + H2O (R02036, EC 4.2.1.12). Catalysed by phosphogluconate dehydratase: BGK56_11480.
(4) 2-Dehydro-3-deoxy-6-phospho-D-gluconate <=> D-Glyceraldehyde 3-phosphate + Pyruvate (R05605, EC 4.1.2.14). Catalysed by 2-dehydro-3-deoxyphosphogluconate aldolase / (4S)-4-hydroxy-2-oxoglutarate aldolase: BGK56_00665, BGK56_11485.

Assimilatory sulfate reduction, sulfate => H2S (module M00176, complete in this genome):
(1) Sulfate <=> Adenylyl sulfate. ATP + Sulfate <=> Diphosphate + Adenylyl sulfate (R00529, EC 2.7.7.4). Catalysed by sulfate adenylyltransferase subunit 1: BGK56_08460; sulfate adenylyltransferase subunit 2: BGK56_08465.
(2) Adenylyl sulfate <=> 3'-Phosphoadenylyl sulfate. ATP + Adenylyl sulfate <=> ADP + 3'-Phosphoadenylyl sulfate (R00509, EC 2.7.1.25). Catalysed by adenylylsulfate kinase: BGK56_08455.
(3) 3'-Phosphoadenylyl sulfate <=> Sulfite. Thioredoxin + 3'-Phosphoadenylyl sulfate <=> Thioredoxin disulfide + Sulfite + Adenosine 3',5'-bisphosphate (R02021, EC 1.8.4.8). Catalysed by phosphoadenosine phosphosulfate reductase: BGK56_08500.
(4) Sulfite <=> Hydrogen sulfide. Hydrogen sulfide + 3 NADP+ + 3 H2O <=> Sulfite + 3 NADPH + 3 H+ (R00858, EC 1.8.1.2). Catalysed by sulfite reductase (NADPH) flavoprotein alpha-component: BGK56_08510; sulfite reductase (NADPH) hemoprotein beta-component: BGK56_08505.

Glycine cleavage system (module M00621, complete in this genome):
(1) Glycine + Lipoylprotein <=> [Protein]-S8-aminomethyldihydrolipoyllysine + CO2 (R03425, EC 1.4.4.2). Catalysed by glycine cleavage system P protein (glycine dehydrogenase): BGK56_06830.
(2) [Protein]-S8-aminomethyldihydrolipoyllysine + Tetrahydrofolate <=> Dihydrolipoylprotein + 5,10-Methylenetetrahydrofolate + Ammonia (R04125, EC 2.1.2.10). Catalysed by glycine cleavage system T protein (aminomethyltransferase): gcvT (BGK56_06840).
(3) Dihydrolipoylprotein <=> Lipoylprotein. Dihydrolipoylprotein + NAD+ <=> Lipoylprotein + NADH + H+ (R03815, EC 1.8.1.4). Catalysed by dihydrolipoyl dehydrogenase: BGK56_06990.
(4) From the substrate of step 2: Glycine + Tetrahydrofolate <=> Ammonia + 5,10-Methylenetetrahydrofolate. Glycine + Tetrahydrofolate + NAD+ <=> 5,10-Methylenetetrahydrofolate + Ammonia + CO2 + NADH + H+ (R01221, EC 1.4.1.27). Catalysed by glycine cleavage system P protein (glycine dehydrogenase): BGK56_06830; dihydrolipoyl dehydrogenase: BGK56_06990; glycine cleavage system T protein (aminomethyltransferase): gcvT.

Leucine biosynthesis, 2-oxoisovalerate => 2-oxoisocaproate (module M00432, complete in this genome):
(1) 3-Methyl-2-oxobutanoic acid + Acetyl-CoA <=> alpha-Isopropylmalate. alpha-Isopropylmalate + CoA <=> Acetyl-CoA + 3-Methyl-2-oxobutanoic acid + H2O (R01213, EC 2.3.3.13). Catalysed by 2-isopropylmalate synthase: BGK56_07175.
(2) alpha-Isopropylmalate => (2R,3S)-3-Isopropylmalate. alpha-Isopropylmalate <=> 2-Isopropylmaleate + H2O (R03968, EC 4.2.1.33). Catalysed by 3-isopropylmalate/(R)-2-methylmalate dehydratase large subunit: BGK56_07185; 3-isopropylmalate/(R)-2-methylmalate dehydratase small subunit: BGK56_07190. Then: (2R,3S)-3-Isopropylmalate <=> 2-Isopropylmaleate + H2O (R04001, EC 4.2.1.33). Catalysed by 3-isopropylmalate/(R)-2-methylmalate dehydratase large subunit: BGK56_07185; 3-isopropylmalate/(R)-2-methylmalate dehydratase small subunit: BGK56_07190.
(3) (2R,3S)-3-Isopropylmalate <=> 4-Methyl-2-oxopentanoate. (2R,3S)-3-Isopropylmalate + NAD+ <=> (2S)-2-Isopropyl-3-oxosuccinate + NADH + H+ (R04426, EC 1.1.1.85). Catalysed by 3-isopropylmalate dehydrogenase: BGK56_07180. Then: 4-Methyl-2-oxopentanoate + CO2 <=> (2S)-2-Isopropyl-3-oxosuccinate (R01652). Non-enzymatic.

Fatty acid biosynthesis, initiation (module M00082, complete in this genome):
(1) Acetyl-CoA <=> Malonyl-CoA. ATP + Acetyl-CoA + HCO3- <=> ADP + Orthophosphate + Malonyl-CoA (R00742, EC 6.4.1.2). Catalysed by acetyl-CoA carboxylase, biotin carboxylase subunit: BGK56_16275; acetyl-CoA carboxylase carboxyl transferase subunit alpha: BGK56_02675, BGK56_17900; acetyl-CoA carboxylase carboxyl transferase subunit beta: BGK56_05850; acetyl-CoA carboxylase biotin carboxyl carrier protein: BGK56_16280; acetyl-CoA/propionyl-CoA/long-chain acyl-CoA carboxylase, biotin carboxylase, biotin carboxyl carrier protein: BGK56_05335.
(2) Malonyl-CoA <=> Malonyl-[acyl-carrier protein]. Malonyl-CoA + Acyl-carrier protein <=> CoA + Malonyl-[acyl-carrier protein] (R01626, EC 2.3.1.39). Catalysed by [acyl-carrier-protein] S-malonyltransferase: BGK56_05010.
(3) From the substrate of step 1: Acetyl-CoA <=> Acetyl-[acyl-carrier protein]. Reaction R01624.
(4) Acetyl-[acyl-carrier protein] + Malonyl-[acyl-carrier protein] <=> Acetoacetyl-[acp]. Reaction R04355 (BGK56_05920, BGK56_04995), as in step 1 of module M00083.
* Alternative to steps 3-4: Acetyl-CoA + Malonyl-[acyl-carrier protein] <=> Acetoacetyl-[acp]. Acetyl-CoA + Malonyl-[acyl-carrier protein] <=> Acetoacetyl-[acp] + CoA + CO2 (R10707, EC 2.3.1.180). Catalysed by 3-oxoacyl-[acyl-carrier-protein] synthase III: BGK56_05015, BGK56_07785.

Glycogen biosynthesis, glucose-1P => glycogen/starch (module M00854, complete in this genome):
(1) D-Glucose 1-phosphate <=> UDP-glucose. UTP + D-Glucose 1-phosphate <=> Diphosphate + UDP-glucose (R00289, EC 2.7.7.9). Catalysed by UTP--glucose-1-phosphate uridylyltransferase: BGK56_03620, BGK56_09550.
(2) UDP-glucose <=> Amylose. Reaction R00292.
(3) From the substrate of step 1: D-Glucose 1-phosphate <=> ADP-glucose. ATP + D-Glucose 1-phosphate <=> Diphosphate + ADP-glucose (R00948, EC 2.7.7.27). Catalysed by glucose-1-phosphate adenylyltransferase: BGK56_07425.
(4) ADP-glucose <=> Amylose. ADP-glucose + Amylose <=> ADP + Amylose (R02421, EC 2.4.1.21). Catalysed by starch synthase: BGK56_12455.
(5) Amylose <=> Starch (R02110, EC 2.4.1.18). Catalysed by 1,4-alpha-glucan branching enzyme: BGK56_12450.

Lipoic acid biosynthesis, plants and bacteria, octanoyl-ACP => dihydrolipoyl-E2/H (module M00881, complete in this genome):
(1) Octanoyl-[acp] <=> [Lipoyl-carrier protein E2]-N6-octanoyl-L-lysine. Octanoyl-[acp] + Lipoyl-carrier protein E2 <=> [Lipoyl-carrier protein E2]-N6-octanoyl-L-lysine + Acyl-carrier protein (R12427, EC 2.3.1.181). Catalysed by lipoyl(octanoyl) transferase: BGK56_18125.
(2) [Lipoyl-carrier protein E2]-N6-octanoyl-L-lysine <=> Enzyme N6-(dihydrolipoyl)lysine. [Lipoyl-carrier protein E2]-N6-octanoyl-L-lysine + [Fe-S] cluster scaffold protein carrying a [4Fe-4S]2+ cluster + 2 S-Adenosyl-L-methionine + 2 Reduced [2Fe-2S] ferredoxin + 8 H+ <=> Enzyme N6-(dihydrolipoyl)lysine + [Fe-S] cluster scaffold protein + 2 Hydrogen sulfide + 4 Fe2+ + 2 L-Methionine + 2 5'-Deoxyadenosine + 2 Oxidized [2Fe-2S] ferredoxin (R12423, EC 2.8.1.8). Catalysed by lipoyl synthase: BGK56_18120.
(3) From the substrate of step 1: Octanoyl-[acp] <=> [Glycine cleavage system H]-N6-octanoyl-L-lysine. Octanoyl-[acp] + Glycine cleavage system H <=> [Glycine cleavage system H]-N6-octanoyl-L-lysine + Acyl-carrier protein (R12428, EC 2.3.1.181). Catalysed by lipoyl(octanoyl) transferase: BGK56_18125.
(4) [Glycine cleavage system H]-N6-octanoyl-L-lysine <=> Dihydrolipoylprotein. [Glycine cleavage system H]-N6-octanoyl-L-lysine + [Fe-S] cluster scaffold protein carrying a [4Fe-4S]2+ cluster + 2 S-Adenosyl-L-methionine + 2 Reduced [2Fe-2S] ferredoxin + 8 H+ <=> Dihydrolipoylprotein + [Fe-S] cluster scaffold protein + 2 Hydrogen sulfide + 4 Fe2+ + 2 L-Methionine + 2 5'-Deoxyadenosine + 2 Oxidized [2Fe-2S] ferredoxin (R12424, EC 2.8.1.8). Catalysed by lipoyl synthase: BGK56_18120.

Thiamine salvage pathway, HMP/HET => TMP (module M00899, complete in this genome):
(1) 5-(2-Hydroxyethyl)-4-methylthiazole <=> 4-Methyl-5-(2-phosphooxyethyl)thiazole. ATP + 5-(2-Hydroxyethyl)-4-methylthiazole <=> ADP + 4-Methyl-5-(2-phosphooxyethyl)thiazole (R04448, EC 2.7.1.50). Catalysed by hydroxyethylthiazole kinase: BGK56_13620.
(2) New starting compound: 4-Amino-5-hydroxymethyl-2-methylpyrimidine <=> 4-Amino-2-methyl-5-(phosphooxymethyl)pyrimidine. ATP + 4-Amino-5-hydroxymethyl-2-methylpyrimidine <=> ADP + 4-Amino-2-methyl-5-(phosphooxymethyl)pyrimidine (R03471, EC 2.7.1.49). Catalysed by hydroxymethylpyrimidine/phosphomethylpyrimidine kinase: BGK56_04235.
(3) 4-Amino-2-methyl-5-(phosphooxymethyl)pyrimidine <=> 4-Amino-5-hydroxymethyl-2-methylpyrimidine diphosphate. Reaction R04509 (BGK56_04235), as in step 7 of module M00127.
(4) 4-Amino-5-hydroxymethyl-2-methylpyrimidine diphosphate + 4-Methyl-5-(2-phosphooxyethyl)thiazole <=> Thiamin monophosphate. 4-Amino-5-hydroxymethyl-2-methylpyrimidine diphosphate + 4-Methyl-5-(2-phosphooxyethyl)thiazole <=> Diphosphate + Thiamin monophosphate (R03223, EC 2.5.1.3). Catalysed by thiamine-phosphate pyrophosphorylase: BGK56_11610.

dTDP-D-Fuc4NAc biosynthesis, Glc-1P => dTDP-D-Fuc4NAc (module M01025, complete in this genome):
(1) D-Glucose 1-phosphate <=> dTDP-glucose. dTTP + D-Glucose 1-phosphate <=> Diphosphate + dTDP-glucose (R02328, EC 2.7.7.24). Catalysed by glucose-1-phosphate thymidylyltransferase: BGK56_14595.
(2) dTDP-glucose <=> dTDP-4-oxo-6-deoxy-D-glucose. dTDP-glucose <=> dTDP-4-oxo-6-deoxy-D-glucose + H2O (R06513, EC 4.2.1.46). Catalysed by dTDP-glucose 4,6-dehydratase: BGK56_14590.
(3) dTDP-4-oxo-6-deoxy-D-glucose <=> dTDP-4-amino-4,6-dideoxy-D-galactose. dTDP-4-amino-4,6-dideoxy-D-galactose + 2-Oxoglutarate <=> dTDP-4-oxo-6-deoxy-D-glucose + L-Glutamate (R04438, EC 2.6.1.59). Catalysed by dTDP-4-amino-4,6-dideoxygalactose transaminase: BGK56_14605.
(4) dTDP-4-amino-4,6-dideoxy-D-galactose <=> dTDP-4-acetamido-4,6-dideoxy-alpha-D-galactose. Acetyl-CoA + dTDP-4-amino-4,6-dideoxy-D-galactose <=> CoA + dTDP-4-acetamido-4,6-dideoxy-alpha-D-galactose (R10142, EC 2.3.1.210). Catalysed by dTDP-4-amino-4,6-dideoxy-D-galactose acyltransferase: BGK56_14600.

Serine biosynthesis, glycerate-3P => serine (module M00020, complete in this genome):
(1) 3-Phospho-D-glycerate <=> 3-Phosphonooxypyruvate. 3-Phospho-D-glycerate + NAD+ <=> 3-Phosphonooxypyruvate + NADH + H+ (R01513, EC 1.1.1.95). Catalysed by D-3-phosphoglycerate dehydrogenase / 2-oxoglutarate reductase: BGK56_06880, BGK56_12935.
(2) 3-Phosphonooxypyruvate <=> O-Phospho-L-serine. O-Phospho-L-serine + 2-Oxoglutarate <=> 3-Phosphonooxypyruvate + L-Glutamate (R04173, EC 2.6.1.52). Catalysed by phosphoserine aminotransferase: BGK56_19450.
(3) O-Phospho-L-serine <=> L-Serine. O-Phospho-L-serine + H2O <=> L-Serine + Orthophosphate (R00582, EC 3.1.3.3). Catalysed by phosphoserine phosphatase: BGK56_10420.

Phenylalanine biosynthesis, chorismate => phenylpyruvate => phenylalanine (module M00024, complete in this genome):
(1) Chorismate <=> Prephenate (R01715, EC 5.4.99.5). Catalysed by chorismate mutase / prephenate dehydratase: BGK56_08605; chorismate mutase / prephenate dehydrogenase: tyrA (BGK56_08615).
(2) Prephenate <=> Phenylpyruvate. Prephenate <=> Phenylpyruvate + H2O + CO2 (R01373, EC 4.2.1.51). Catalysed by chorismate mutase / prephenate dehydratase: BGK56_08605.
(3) Phenylpyruvate <=> L-Phenylalanine. L-Phenylalanine + 2-Oxoglutarate <=> Phenylpyruvate + L-Glutamate (R00694, EC 2.6.1.1, 2.6.1.57, 2.6.1.9). Catalysed by aspartate aminotransferase: BGK56_19550; histidinol-phosphate aminotransferase: BGK56_04310, BGK56_19130; aromatic-amino-acid transaminase: BGK56_11000.

Tyrosine biosynthesis, chorismate => HPP => tyrosine (module M00025, complete in this genome):
(1) Chorismate <=> Prephenate. Reaction R01715 (BGK56_08605, tyrA), as in step 1 of module M00024.
(2) Prephenate <=> 3-(4-Hydroxyphenyl)pyruvate. Prephenate + NAD+ <=> 3-(4-Hydroxyphenyl)pyruvate + CO2 + NADH + H+ (R01728, EC 1.3.1.12). Catalysed by chorismate mutase / prephenate dehydrogenase: tyrA.
(3) 3-(4-Hydroxyphenyl)pyruvate <=> L-Tyrosine. L-Tyrosine + 2-Oxoglutarate <=> 3-(4-Hydroxyphenyl)pyruvate + L-Glutamate (R00734, EC 2.6.1.1, 2.6.1.57, 2.6.1.9). Catalysed by aspartate aminotransferase: BGK56_19550; histidinol-phosphate aminotransferase: BGK56_04310, BGK56_19130; aromatic-amino-acid transaminase: BGK56_11000.

Proline biosynthesis, glutamate => proline (module M00015, complete in this genome):
(1) L-Glutamate <=> L-Glutamyl 5-phosphate. ATP + L-Glutamate <=> ADP + L-Glutamyl 5-phosphate (R00239, EC 2.7.2.11). Catalysed by glutamate 5-kinase: BGK56_08735.
(2) L-Glutamyl 5-phosphate <=> L-Glutamate 5-semialdehyde. L-Glutamate 5-semialdehyde + Orthophosphate + NADP+ <=> L-Glutamyl 5-phosphate + NADPH + H+ (R03313, EC 1.2.1.41). Catalysed by glutamate-5-semialdehyde dehydrogenase: BGK56_08730.
(3) L-Glutamate 5-semialdehyde <=> (S)-1-Pyrroline-5-carboxylate. L-Glutamate 5-semialdehyde <=> (S)-1-Pyrroline-5-carboxylate + H2O (R03314). Non-enzymatic.
(4) (S)-1-Pyrroline-5-carboxylate <=> L-Proline. L-Proline + NADP+ <=> (S)-1-Pyrroline-5-carboxylate + NADPH + H+ (R01251, EC 1.5.1.2). Catalysed by pyrroline-5-carboxylate reductase: BGK56_08900.

Betaine biosynthesis, choline => betaine (module M00555, complete in this genome):
(1) Choline <=> Betaine aldehyde. Choline + Acceptor <=> Betaine aldehyde + Reduced acceptor (R01025, EC 1.1.99.1). Catalysed by choline dehydrogenase: BGK56_00705.
(2) Betaine aldehyde <=> Betaine. Betaine aldehyde + NAD+ + H2O <=> Betaine + NADH + 2 H+ (R02565, EC 1.2.1.8). Catalysed by betaine-aldehyde dehydrogenase: BGK56_00700. Alternatively: Betaine aldehyde + NADP+ + H2O <=> Betaine + NADPH + 2 H+ (R02566, EC 1.2.1.8). Catalysed by betaine-aldehyde dehydrogenase: BGK56_00700.

Phosphatidylethanolamine (PE) biosynthesis, PA => PS => PE (module M00093, complete in this genome):
(1) Phosphatidate <=> CDP-diacylglycerol. CTP + Phosphatidate <=> Diphosphate + CDP-diacylglycerol (R01799, EC 2.7.7.41). Catalysed by phosphatidate cytidylyltransferase: BGK56_13920, BGK56_17850.
(2) CDP-diacylglycerol <=> Phosphatidylserine. CDP-diacylglycerol + L-Serine <=> CMP + Phosphatidylserine (R01800, EC 2.7.8.8). Catalysed by CDP-diacylglycerol---serine O-phosphatidyltransferase: pssA (BGK56_18025).
(3) Phosphatidylserine <=> Phosphatidylethanolamine. Phosphatidylserine <=> Phosphatidylethanolamine + CO2 (R02055, EC 4.1.1.65). Catalysed by phosphatidylserine decarboxylase: BGK56_14800.

Arginine biosynthesis, ornithine => arginine (module M00844, complete in this genome):
(1) Carbamoyl phosphate + L-Ornithine <=> L-Citrulline. Carbamoyl phosphate + L-Ornithine <=> Orthophosphate + L-Citrulline (R01398, EC 2.1.3.3). Catalysed by ornithine carbamoyltransferase: BGK56_15350.
(2) L-Citrulline + L-Aspartate <=> N-(L-Arginino)succinate. ATP + L-Citrulline + L-Aspartate <=> AMP + Diphosphate + N-(L-Arginino)succinate (R01954, EC 6.3.4.5). Catalysed by argininosuccinate synthase: BGK56_14125.
(3) N-(L-Arginino)succinate <=> L-Arginine + Fumarate. N-(L-Arginino)succinate <=> Fumarate + L-Arginine (R01086, EC 4.3.2.1). Catalysed by argininosuccinate lyase: BGK56_14130.

Cysteine biosynthesis, serine => cysteine (module M00021, complete in this genome):
(1) L-Serine <=> O-Acetyl-L-serine. L-Serine + Acetyl-CoA <=> O-Acetyl-L-serine + CoA (R00586, EC 2.3.1.30). Catalysed by serine O-acetyltransferase: BGK56_13810.
(2) O-Acetyl-L-serine + Hydrogen sulfide <=> L-Cysteine. O-Acetyl-L-serine + Hydrogen sulfide <=> L-Cysteine + Acetate (R00897, EC 2.5.1.47). Catalysed by cysteine synthase: BGK56_06200.

C10-C20 isoprenoid biosynthesis, bacteria (module M00364, complete in this genome):
(1) Dimethylallyl diphosphate + Isopentenyl diphosphate <=> Geranyl diphosphate. Dimethylallyl diphosphate + Isopentenyl diphosphate <=> Diphosphate + Geranyl diphosphate (R01658, EC 2.5.1.1). Catalysed by farnesyl diphosphate synthase: BGK56_09950.
(2) Geranyl diphosphate + Isopentenyl diphosphate <=> trans,trans-Farnesyl diphosphate. Geranyl diphosphate + Isopentenyl diphosphate <=> Diphosphate + trans,trans-Farnesyl diphosphate (R02003, EC 2.5.1.10). Catalysed by farnesyl diphosphate synthase: BGK56_09950.
(3) trans,trans-Farnesyl diphosphate + Isopentenyl diphosphate <=> Geranylgeranyl diphosphate. Reaction R02061.

Glutathione biosynthesis, glutamate => glutathione (module M00118, complete in this genome):
(1) L-Glutamate <=> gamma-L-Glutamyl-L-cysteine. ATP + L-Glutamate + L-Cysteine <=> ADP + Orthophosphate + gamma-L-Glutamyl-L-cysteine (R00894, EC 6.3.2.2). Catalysed by glutamate---cysteine ligase: BGK56_08665.
(2) gamma-L-Glutamyl-L-cysteine <=> Glutathione. ATP + gamma-L-Glutamyl-L-cysteine + Glycine <=> ADP + Orthophosphate + Glutathione (R00497, EC 6.3.2.3). Catalysed by glutathione synthase: BGK56_08880.

UDP-Gal biosynthesis, Gal => UDP-Gal (module M00554, complete in this genome):
(1) alpha-D-Galactose <=> alpha-D-Galactose 1-phosphate. ATP + alpha-D-Galactose <=> ADP + alpha-D-Galactose 1-phosphate (R01092, EC 2.7.1.6). Catalysed by galactokinase: BGK56_06720.
(2) alpha-D-Galactose 1-phosphate <=> UDP-alpha-D-galactose. UDP-glucose + alpha-D-Galactose 1-phosphate <=> D-Glucose 1-phosphate + UDP-alpha-D-galactose (R00955, EC 2.7.7.12). Catalysed by UDPglucose--hexose-1-phosphate uridylyltransferase: BGK56_06725.

Phosphate acetyltransferase-acetate kinase pathway, acetyl-CoA => acetate (module M00579, complete in this genome):
(1) Acetyl-CoA <=> Acetyl phosphate. Acetyl-CoA + Orthophosphate <=> CoA + Acetyl phosphate (R00230, EC 2.3.1.8). Catalysed by phosphate acetyltransferase: BGK56_05780.
(2) Acetyl phosphate <=> Acetate. ATP + Acetate <=> ADP + Acetyl phosphate (R00315, EC 2.7.2.1). Catalysed by acetate kinase: BGK56_05775.

Proline degradation, proline => glutamate (module M00970, complete in this genome):
(1) L-Proline <=> (S)-1-Pyrroline-5-carboxylate. L-Proline + Quinone <=> (S)-1-Pyrroline-5-carboxylate + Hydroquinone (R01253, EC 1.5.5.2). Catalysed by RHH-type transcriptional regulator, proline utilization regulon repressor / proline dehydrogenase / delta 1-pyrroline-5-carboxylate dehydrogenase: putA (BGK56_00200).
(2) (S)-1-Pyrroline-5-carboxylate <=> L-Glutamate 5-semialdehyde. L-Glutamate 5-semialdehyde <=> (S)-1-Pyrroline-5-carboxylate + H2O (R03314). Non-enzymatic.
(3) L-Glutamate 5-semialdehyde <=> L-Glutamate. L-Glutamate 5-semialdehyde + NADP+ + H2O <=> L-Glutamate + NADPH + H+ (R13148, EC 1.2.1.88). Catalysed by RHH-type transcriptional regulator, proline utilization regulon repressor / proline dehydrogenase / delta 1-pyrroline-5-carboxylate dehydrogenase: putA.

UDP-ManNAcA biosynthesis, UDP-GlcNAc => UDP-ManNAcA (module M01014, complete in this genome):
(1) UDP-N-acetyl-alpha-D-glucosamine <=> UDP-N-acetyl-D-mannosamine (R00420, EC 5.1.3.14). Catalysed by UDP-N-acetylglucosamine 2-epimerase (non-hydrolysing): BGK56_14580.
(2) UDP-N-acetyl-D-mannosamine <=> UDP-N-acetyl-D-mannosaminouronate. UDP-N-acetyl-D-mannosamine + 2 NAD+ + H2O <=> UDP-N-acetyl-D-mannosaminouronate + 2 NADH + 2 H+ (R03317, EC 1.1.1.336). Catalysed by UDP-N-acetyl-D-mannosaminuronic acid dehydrogenase: wecC (BGK56_14585).

Reductive pentose phosphate cycle (Calvin cycle) (module M00165, partly present):
(1) CO2 + D-Ribulose 1,5-bisphosphate <=> 3-Phospho-D-glycerate. Reaction R00024.
(2) 3-Phospho-D-glycerate <=> 3-Phospho-D-glyceroyl phosphate. Reaction R01512 (BGK56_09660), as in step 7 of module M00001.
(3) 3-Phospho-D-glyceroyl phosphate <=> D-Glyceraldehyde 3-phosphate. Reaction R01061 (BGK56_03695), as in step 6 of module M00001.
(4) D-Glyceraldehyde 3-phosphate <=> Glycerone phosphate. Reaction R01015 (BGK56_13950), as in step 5 of module M00001.
(5) D-Glyceraldehyde 3-phosphate + Glycerone phosphate <=> D-Fructose 1,6-bisphosphate. Reaction R01068 (BGK56_09655, BGK56_04230), as in step 4 of module M00001.
(6) D-Fructose 1,6-bisphosphate <=> D-Fructose 6-phosphate. Reaction R00762 (BGK56_00820, BGK56_15010), as in step 8 of module M00003.
(7) D-Fructose 6-phosphate + D-Glyceraldehyde 3-phosphate <=> D-Erythrose 4-phosphate + D-Xylulose 5-phosphate. Reaction R01067 (BGK56_09670), as in step 8 of module M00004.
(8) D-Erythrose 4-phosphate + Glycerone phosphate <=> Sedoheptulose 1,7-bisphosphate. Sedoheptulose 1,7-bisphosphate <=> Glycerone phosphate + D-Erythrose 4-phosphate (R01829, EC 4.1.2.13). Catalysed by fructose-bisphosphate aldolase, class II: BGK56_09655; fructose-bisphosphate aldolase, class I: BGK56_04230.
(9) From the product of step 7: D-Erythrose 4-phosphate + D-Fructose 6-phosphate <=> Sedoheptulose 7-phosphate + D-Glyceraldehyde 3-phosphate. Reaction R08575 (BGK56_10325), as in step 7 of module M00004.
(10) From the product of step 8: Sedoheptulose 1,7-bisphosphate <=> Sedoheptulose 7-phosphate. Reaction R01845.
(11) Sedoheptulose 7-phosphate + D-Glyceraldehyde 3-phosphate <=> D-Ribose 5-phosphate + D-Xylulose 5-phosphate. Reaction R01641 (BGK56_09670), as in step 6 of module M00004.
(12) D-Ribose 5-phosphate <=> D-Ribulose 5-phosphate. Reaction R01056 (BGK56_06890), as in step 5 of module M00004.
(13) From the product of step 11: D-Xylulose 5-phosphate <=> D-Ribulose 5-phosphate. Reaction R01529 (BGK56_13060), as in step 4 of module M00004.
(14) D-Ribulose 5-phosphate <=> D-Ribulose 1,5-bisphosphate. ATP + D-Ribulose 5-phosphate <=> ADP + D-Ribulose 1,5-bisphosphate (R01523, EC 2.7.1.19). Catalysed by phosphoribulokinase: BGK56_11795.

De novo purine biosynthesis, PRPP + glutamine => IMP (module M00048, partly present):
(1) 5-Phospho-alpha-D-ribose 1-diphosphate + L-Glutamine <=> 5-Phosphoribosylamine. 5-Phosphoribosylamine + Diphosphate + L-Glutamate <=> L-Glutamine + 5-Phospho-alpha-D-ribose 1-diphosphate + H2O (R01072, EC 2.4.2.14). Catalysed by amidophosphoribosyltransferase: BGK56_05830.
(2) 5-Phosphoribosylamine <=> 5'-Phosphoribosylglycinamide. ATP + 5-Phosphoribosylamine + Glycine <=> ADP + Orthophosphate + 5'-Phosphoribosylglycinamide (R04144, EC 6.3.4.13). Catalysed by phosphoribosylamine---glycine ligase: BGK56_11540.
(3) 5'-Phosphoribosylglycinamide <=> 5'-Phosphoribosyl-N-formylglycinamide. 10-Formyltetrahydrofolate + 5'-Phosphoribosylglycinamide <=> Tetrahydrofolate + 5'-Phosphoribosyl-N-formylglycinamide (R04325, EC 2.1.2.2). Catalysed by phosphoribosylglycinamide formyltransferase 1: BGK56_04165. Alternatively: Formate + ATP + 5'-Phosphoribosylglycinamide <=> ADP + Orthophosphate + 5'-Phosphoribosyl-N-formylglycinamide (R06974, EC 6.3.1.21). Catalysed by phosphoribosylglycinamide formyltransferase 2: BGK56_08170.
(4) 5'-Phosphoribosyl-N-formylglycinamide <=> 2-(Formamido)-N1-(5'-phosphoribosyl)acetamidine. Reaction R04463.
(5) 2-(Formamido)-N1-(5'-phosphoribosyl)acetamidine <=> Aminoimidazole ribotide. ATP + 2-(Formamido)-N1-(5'-phosphoribosyl)acetamidine <=> ADP + Orthophosphate + Aminoimidazole ribotide (R04208, EC 6.3.3.1). Catalysed by phosphoribosylformylglycinamidine cyclo-ligase: BGK56_04160.
(6) Aminoimidazole ribotide <=> 5-Carboxyamino-1-(5-phospho-D-ribosyl)imidazole. ATP + Aminoimidazole ribotide + HCO3- <=> ADP + Orthophosphate + 5-Carboxyamino-1-(5-phospho-D-ribosyl)imidazole (R07404, EC 6.3.4.18). Catalysed by 5-(carboxyamino)imidazole ribonucleotide synthase: BGK56_07715.
(7) 5-Carboxyamino-1-(5-phospho-D-ribosyl)imidazole <=> 1-(5-Phospho-D-ribosyl)-5-amino-4-imidazolecarboxylate (R07405, EC 5.4.99.18). Catalysed by 5-(carboxyamino)imidazole ribonucleotide mutase: BGK56_07710.
(8) 1-(5-Phospho-D-ribosyl)-5-amino-4-imidazolecarboxylate <=> 1-(5'-Phosphoribosyl)-5-amino-4-(N-succinocarboxamide)-imidazole. ATP + 1-(5-Phospho-D-ribosyl)-5-amino-4-imidazolecarboxylate + L-Aspartate <=> ADP + Orthophosphate + 1-(5'-Phosphoribosyl)-5-amino-4-(N-succinocarboxamide)-imidazole (R04591, EC 6.3.2.6). Catalysed by phosphoribosylaminoimidazole-succinocarboxamide synthase: BGK56_04100.
(9) 1-(5'-Phosphoribosyl)-5-amino-4-(N-succinocarboxamide)-imidazole <=> 1-(5'-Phosphoribosyl)-5-amino-4-imidazolecarboxamide. 1-(5'-Phosphoribosyl)-5-amino-4-(N-succinocarboxamide)-imidazole <=> Fumarate + 1-(5'-Phosphoribosyl)-5-amino-4-imidazolecarboxamide (R04559, EC 4.3.2.2). Catalysed by adenylosuccinate lyase: BGK56_04810, BGK56_12895.
(10) 1-(5'-Phosphoribosyl)-5-amino-4-imidazolecarboxamide <=> 1-(5'-Phosphoribosyl)-5-formamido-4-imidazolecarboxamide. 10-Formyltetrahydrofolate + 1-(5'-Phosphoribosyl)-5-amino-4-imidazolecarboxamide <=> Tetrahydrofolate + 1-(5'-Phosphoribosyl)-5-formamido-4-imidazolecarboxamide (R04560, EC 2.1.2.3). Catalysed by phosphoribosylaminoimidazolecarboxamide formyltransferase / IMP cyclohydrolase: BGK56_11535.
(11) 1-(5'-Phosphoribosyl)-5-formamido-4-imidazolecarboxamide <=> IMP. IMP + H2O <=> 1-(5'-Phosphoribosyl)-5-formamido-4-imidazolecarboxamide (R01127, EC 3.5.4.10). Catalysed by phosphoribosylaminoimidazolecarboxamide formyltransferase / IMP cyclohydrolase: BGK56_11535.

Methionine biosynthesis, aspartate => homoserine => methionine (module M00017, partly present):
(1) L-Aspartate <=> 4-Phospho-L-aspartate. Reaction R00480 (BGK56_11435, BGK56_10360, BGK56_14085), as in step 1 of module M00016.
(2) 4-Phospho-L-aspartate <=> L-Aspartate 4-semialdehyde. Reaction R02291 (BGK56_13430), as in step 2 of module M00016.
(3) L-Aspartate 4-semialdehyde <=> L-Homoserine. Reaction R01773 (BGK56_10360, BGK56_14085), as in step 3 of module M00018. Alternatively: Reaction R01775 (BGK56_10360, BGK56_14085), as in step 3 of module M00018.
(4) L-Homoserine <=> O-Succinyl-L-homoserine. Succinyl-CoA + L-Homoserine <=> CoA + O-Succinyl-L-homoserine (R01777, EC 2.3.1.46). Catalysed by homoserine O-succinyltransferase/O-acetyltransferase: BGK56_11505.
(5) O-Succinyl-L-homoserine <=> L-Cystathionine. O-Succinyl-L-homoserine + L-Cysteine <=> L-Cystathionine + Succinate (R03260, EC 2.5.1.48). Catalysed by cystathionine gamma-synthase: BGK56_14080.
(6) From the product of step 3: L-Homoserine <=> O-Phospho-L-homoserine. Reaction R01771 (BGK56_10355), as in step 4 of module M00018.
(7) O-Phospho-L-homoserine <=> L-Cystathionine. Reaction R13363.
(8) L-Cystathionine <=> L-Homocysteine. Reaction R01286.
(9) L-Homocysteine <=> L-Methionine. 5-Methyltetrahydrofolate + L-Homocysteine <=> Tetrahydrofolate + L-Methionine (R00946, EC 2.1.1.13). Catalysed by 5-methyltetrahydrofolate--homocysteine methyltransferase: BGK56_11455. Alternatively: 5-Methyltetrahydropteroyltri-L-glutamate + L-Homocysteine <=> Tetrahydropteroyltri-L-glutamate + L-Methionine (R04405, EC 2.1.1.14). Catalysed by 5-methyltetrahydropteroyltriglutamate--homocysteine methyltransferase: BGK56_10915.

Reductive citrate cycle (Arnon-Buchanan cycle) (module M00173, partly present):
(1) Acetyl-CoA <=> Pyruvate. Reaction R01196 or R10866.
(2) Pyruvate <=> Phosphoenolpyruvate. ATP + Pyruvate + H2O <=> AMP + Phosphoenolpyruvate + Orthophosphate (R00199, EC 2.7.9.2). Catalysed by pyruvate, water dikinase: BGK56_01520.
(3) Phosphoenolpyruvate <=> Oxaloacetate. Orthophosphate + Oxaloacetate <=> H2O + Phosphoenolpyruvate + CO2 (R00345, EC 4.1.1.31). Catalysed by phosphoenolpyruvate carboxylase: BGK56_14090.
(4) Oxaloacetate <=> (S)-Malate. Reaction R00342 (BGK56_15030), as in step 10 of module M00009.
(5) (S)-Malate <=> Fumarate. Reaction R01082 (BGK56_15745, BGK56_03305, BGK56_05325), as in step 9 of module M00009.
(6) Fumarate <=> Succinate. Reaction R02164 (BGK56_18550, BGK56_18555, BGK56_18540, BGK56_18545, BGK56_16035, BGK56_16030, BGK56_16025), as in step 8 of module M00009.
(7) Succinate <=> Succinyl-CoA. Reaction R00405 (BGK56_18575, BGK56_18570), as in step 7 of module M00009.
(8) Succinyl-CoA <=> 2-Oxoglutarate. Reaction R01197.
(9) 2-Oxoglutarate <=> Isocitrate. Reaction R00267 (BGK56_04785), as in step 3 of module M00009.
(10) Isocitrate <=> cis-Aconitate. Reaction R01900 (BGK56_03425, BGK56_06980), as in step 2 of module M00009.
(11) cis-Aconitate <=> Citrate. Reaction R01325 (BGK56_03425, BGK56_06980), as in step 2 of module M00009.
(12) Citrate <=> (3S)-Citryl-CoA. Reaction R01322.
(13) (3S)-Citryl-CoA <=> Oxaloacetate + Acetyl-CoA. Reaction R00354.

Phenylacetate degradation, phenylaxetate => acetyl-CoA/succinyl-CoA (module M00878, partly present):
(1) Phenylacetic acid <=> Phenylacetyl-CoA. ATP + Phenylacetic acid + CoA <=> AMP + Diphosphate + Phenylacetyl-CoA (R02539, EC 6.2.1.30). Catalysed by phenylacetate-CoA ligase: BGK56_12400.
(2) Phenylacetyl-CoA <=> 2-(1,2-Epoxy-1,2-dihydrophenyl)acetyl-CoA. Phenylacetyl-CoA + Oxygen + NADPH + H+ <=> 2-(1,2-Epoxy-1,2-dihydrophenyl)acetyl-CoA + H2O + NADP+ (R09838, EC 1.14.13.149). Catalysed by ring-1,2-phenylacetyl-CoA epoxidase subunit PaaA: BGK56_12350; ring-1,2-phenylacetyl-CoA epoxidase subunit PaaC: BGK56_12360; ring-1,2-phenylacetyl-CoA epoxidase subunit PaaE: BGK56_12370.
(3) 2-(1,2-Epoxy-1,2-dihydrophenyl)acetyl-CoA <=> 2-Oxepin-2(3H)-ylideneacetyl-CoA (R09837, EC 5.3.3.18). Catalysed by 2-(1,2-epoxy-1,2-dihydrophenyl)acetyl-CoA isomerase: BGK56_12380.
(4) 2-Oxepin-2(3H)-ylideneacetyl-CoA <=> 3-Oxo-5,6-dehydrosuberyl-CoA semialdehyde. 2-Oxepin-2(3H)-ylideneacetyl-CoA + H2O <=> 3-Oxo-5,6-dehydrosuberyl-CoA semialdehyde (R09836, EC 3.3.2.12). Catalysed by oxepin-CoA hydrolase / 3-oxo-5,6-dehydrosuberyl-CoA semialdehyde dehydrogenase: BGK56_12345.
(5) 3-Oxo-5,6-dehydrosuberyl-CoA semialdehyde <=> 3-Oxo-5,6-dehydrosuberyl-CoA. 3-Oxo-5,6-dehydrosuberyl-CoA semialdehyde + NADP+ + H2O <=> 3-Oxo-5,6-dehydrosuberyl-CoA + NADPH + H+ (R09820, EC 1.2.1.91). Catalysed by oxepin-CoA hydrolase / 3-oxo-5,6-dehydrosuberyl-CoA semialdehyde dehydrogenase: BGK56_12345.
(6) 3-Oxo-5,6-dehydrosuberyl-CoA <=> 5-Carboxy-2-pentenoyl-CoA. 3-Oxo-5,6-dehydrosuberyl-CoA + CoA <=> 5-Carboxy-2-pentenoyl-CoA + Acetyl-CoA (R09839, EC 2.3.1.223). Catalysed by 3-oxo-5,6-didehydrosuberyl-CoA/3-oxoadipyl-CoA thiolase: BGK56_12395; 2-(1,2-epoxy-1,2-dihydrophenyl)acetyl-CoA isomerase: BGK56_12380.
(7) 5-Carboxy-2-pentenoyl-CoA <=> (3S)-3-Hydroxyadipyl-CoA. 5-Carboxy-2-pentenoyl-CoA + H2O <=> (3S)-3-Hydroxyadipyl-CoA (R06942, EC 4.2.1.17). Catalysed by enoyl-CoA hydratase: BGK56_12375; 3-hydroxyacyl-CoA dehydrogenase / enoyl-CoA hydratase / 3-hydroxybutyryl-CoA epimerase: BGK56_05995; 3-hydroxyacyl-CoA dehydrogenase / enoyl-CoA hydratase / 3-hydroxybutyryl-CoA epimerase / enoyl-CoA isomerase: BGK56_10795.
(8) (3S)-3-Hydroxyadipyl-CoA <=> 3-Oxoadipyl-CoA. (3S)-3-Hydroxyadipyl-CoA + NAD+ <=> 3-Oxoadipyl-CoA + NADH + H+ (R06941, EC 1.1.1.157, 1.1.1.35). Catalysed by 3-hydroxybutyryl-CoA dehydrogenase: BGK56_12385; 3-hydroxyacyl-CoA dehydrogenase / enoyl-CoA hydratase / 3-hydroxybutyryl-CoA epimerase: BGK56_05995; 3-hydroxyacyl-CoA dehydrogenase / enoyl-CoA hydratase / 3-hydroxybutyryl-CoA epimerase / enoyl-CoA isomerase: BGK56_10795.
